# Cardiolipin Biosynthesis CL(17:0cycw7/10:0(3-OH)/10:0/10:0) (SMP0658992)

Organism: Pseudomonas aeruginosa
Category: Metabolite Pathway / Metabolic
Propagated by homology from SMP0641502

## Description
Phospholipids are membrane components in E. coli. The major phospholipids of E. coli are phosphatidylethanolamine, phosphatidylglycerol, and cardiolipin. All phospholipids contain sn-glycerol-3-phosphate esterified with fatty acids at the sn-1 and sn-2 positions. The reaction starts from a glycerone phosphate (dihydroxyacetone phosphate) produced in glycolysis. The glycerone phosphate is transformed into an sn-glycerol 3-phosphate (glycerol 3 phosphate) by NADPH-driven glycerol-3-phosphate dehydrogenase. sn-Glycerol 3-phosphate is transformed to a 1-acyl-sn-glycerol 3-phosphate (lysophosphatidic acid). This can be achieved by an sn-glycerol-3-phosphate acyltransferase that interacts either with a long-chain acyl-CoA or with an acyl-[acp]. The 1-acyl-sn-glycerol 3-phosphate is transformed into a 1,2-diacyl-sn-glycerol 3-phosphate (phosphatidic acid) through a 1-acylglycerol-3-phosphate O-acyltransferase. This compound is then converted into a CPD-diacylglycerol through a CTP phosphatidate cytididyltransferase. CPD-diacylglycerol can be transformed either into an L-1-phosphatidylserine or an L-1-phosphatidylglycerol-phosphate through a phosphatidylserine synthase or a phosphatidylglycerophosphate synthase, respectively. The L-1-phosphatidylserine transforms into L-1-phosphatidylethanolamine through a phosphatidylserine decarboxylase. On the other hand, L-1-phosphatidylglycerol-phosphate gets transformed into an L-1-phosphatidyl-glycerol through a phosphatidylglycerophosphatase. These 2 products combine to produce a cardiolipin and an ethanolamine. The L-1 phosphatidyl-glycerol can also interact with cardiolipin synthase resulting in a glycerol and a cardiolipin.